Nitrogen metabolism in Mediterraneibacter gnavus ATCC 29149
Subsystem of . (ModelSEED/MicrobiomeNotebooks), a genome-scale metabolic model of Mediterraneibacter gnavus ATCC 29149. It holds 5 reactions and 5 genes.
The model file names no subsystems; reactions are grouped by the subsystem or pathway that their identifiers have in BiGG, VMH, KEGG or MetaCyc, so a group may be only a fragment of its pathway.

1. ammonium-hydroxide:NADP+ oxidoreductase (rxn00568_c0), EC 1.6.6.-, 1.7.1.15, 1.7.1.4
   3 NADH + 5 H+ + Nitrite → 2 H2O + 3 NAD + NH3  (cytosol)
   Genes: MMHOAN_00725 and MMHOAN_00730

2. ammonia:NAD+ oxidoreductase (rxn00109_c0), EC 1.7.1.10, 1.7.99.1
   H2O + NAD + NH3 ⇌ NADH + 2 H+ + Hydroxylamine  (cytosol)
   Genes: MMHOAN_04910 or MMHOAN_13435

3. Ammonia:ferredoxin oxidoreductase (rxn05893_c0), EC 1.7.7.1
   8 H+ + Nitrite + 6 Reducedferredoxin → 2 H2O + NH3 + 6 Oxidizedferredoxin  (cytosol)
   Genes: MMHOAN_04825

4. Nitrite reductase (NAD(P)H) (rxn00569_c0), EC 1.7.1.4
   3 NADPH + 5 H+ + Nitrite → 2 H2O + 3 NADP + NH3  (cytosol)
   Genes: MMHOAN_00725 and MMHOAN_00730

5. carbamate hydro-lyase (rxn05064_c0), EC 3.5.1.110, 4.2.1.104
   2 H+ + Carbamate → CO2 + NH3  (cytosol)